A KEGG organism pathway
Organism: Bifidobacterium breve 689b (Prokaryotes > Bacteria > Actinomycetota > Bifidobacterium)
Derived from the reference map by orthology, which does not show that the pathway is active here.

[Reactions]
- Digalactosylceramide => Galactosylceramide. Digalactosylceramide + H2O <=> Galactosylceramide + D-Galactose (R04019, EC 3.2.1.22). Catalysed by alpha-galactosidase: B689b_0272, B689b_1893.
- Glucosylceramide => N-Acylsphingosine. Glucosylceramide + H2O <=> D-Glucose + N-Acylsphingosine (R01498, EC 3.2.1.45). Catalysed by glucosylceramidase: B689b_0524.
- Lactosylceramide => Glucosylceramide. Lactosylceramide + H2O <=> Glucosylceramide + D-Galactose (R03355, EC 3.2.1.23). Catalysed by beta-galactosidase: B689b_0010, B689b_1580.
- GM4 => Galactosylceramide. Galactosylceramide + N-Acetylneuraminate <=> GM4 + H2O (R04018, EC 3.2.1.18). Catalysed by sialidase-1: B689b_0150.
- alpha-D-Galactosyl-(1->4)-beta-D-galactosyl-(1->4)-beta-D-glucosyl-(1<->1)-ceramide => Lactosylceramide. alpha-D-Galactosyl-(1->4)-beta-D-galactosyl-(1->4)-beta-D-glucosyl-(1<->1)-ceramide + H2O <=> D-Galactose + Lactosylceramide (R03618, EC 3.2.1.22). Catalysed by alpha-galactosidase: B689b_0272, B689b_1893.
- GM3 => Lactosylceramide. Lactosylceramide + N-Acetylneuraminate <=> GM3 + H2O (R03491, EC 3.2.1.18). Catalysed by sialidase-1: B689b_0150.
- D-Glucosylsphingosine => Sphingosine. D-Glucosylsphingosine + H2O <=> D-Glucose + Sphingosine (R13178, EC 3.2.1.45). Catalysed by glucosylceramidase: B689b_0524.

The pathway described above: Sphingolipid metabolism - Bifidobacterium breve 689b
KEGG pathway bbrv00600
Class: Metabolism > Lipid metabolism
